Pathway: Peptidoglycan biosynthesis - Altererythrobacter sp. BO-6
KEGG pathway alh00550
Organism: Altererythrobacter sp. BO-6 (Prokaryotes > Bacteria > Alphaproteobacteria > Altererythrobacter)
The steps and any description are KEGG's general ones. This genome's genes are matched to them by orthology.
Class: Metabolism > Glycan biosynthesis and metabolism

Reactions:
UDP-N-acetyl-alpha-D-glucosamine => UDP-N-acetyl-3-(1-carboxyvinyl)-D-glucosamine. Phosphoenolpyruvate + UDP-N-acetyl-alpha-D-glucosamine <=> UDP-N-acetyl-3-(1-carboxyvinyl)-D-glucosamine + Orthophosphate (R00660, EC 2.5.1.7). Catalysed by UDP-N-acetylglucosamine 1-carboxyvinyltransferase: murA (G6N82_08015).
UDP-N-acetylmuramate => UDP-N-acetylmuramoyl-L-alanine. ATP + UDP-N-acetylmuramate + L-Alanine <=> ADP + Orthophosphate + UDP-N-acetylmuramoyl-L-alanine (R03193, EC 6.3.2.8). Catalysed by UDP-N-acetylmuramate--alanine ligase: G6N82_12700, G6N82_00005.
UDP-N-acetylmuramoyl-L-alanine => UDP-N-acetylmuramoyl-L-alanyl-D-glutamate. ATP + UDP-N-acetylmuramoyl-L-alanine + D-Glutamate <=> ADP + Orthophosphate + UDP-N-acetylmuramoyl-L-alanyl-D-glutamate (R02783, EC 6.3.2.9). Catalysed by UDP-N-acetylmuramoylalanine--D-glutamate ligase: murD (G6N82_12685).
UDP-N-acetylmuramoyl-L-alanyl-gamma-D-glutamyl-L-lysine + D-Alanyl-D-alanine => UDPMurNAc(oyl-L-Ala-D-gamma-Glu-L-Lys-D-Ala-D-Ala). ATP + UDP-N-acetylmuramoyl-L-alanyl-gamma-D-glutamyl-L-lysine + D-Alanyl-D-alanine <=> ADP + Orthophosphate + UDPMurNAc(oyl-L-Ala-D-gamma-Glu-L-Lys-D-Ala-D-Ala) (R04573, EC 6.3.2.10). Catalysed by UDP-N-acetylmuramoyl-tripeptide--D-alanyl-D-alanine ligase: G6N82_12675.
UDPMurNAc(oyl-L-Ala-D-gamma-Glu-L-Lys-D-Ala-D-Ala) + di-trans,poly-cis-Undecaprenyl phosphate => MurAc(oyl-L-Ala-D-gamma-Glu-L-Lys-D-Ala-D-Ala)-diphospho-undecaprenol. UDPMurNAc(oyl-L-Ala-D-gamma-Glu-L-Lys-D-Ala-D-Ala) + di-trans,poly-cis-Undecaprenyl phosphate <=> UMP + MurAc(oyl-L-Ala-D-gamma-Glu-L-Lys-D-Ala-D-Ala)-diphospho-undecaprenol (R05629, EC 2.7.8.13). Catalysed by phospho-N-acetylmuramoyl-pentapeptide-transferase: G6N82_12680.
MurAc(oyl-L-Ala-D-gamma-Glu-L-Lys-D-Ala-D-Ala)-diphospho-undecaprenol => Undecaprenyl-diphospho-N-acetylmuramoyl-(N-acetylglucosamine)-L-alanyl-gamma-D-glutamyl-L-lysyl-D-alanyl-D-alanine. MurAc(oyl-L-Ala-D-gamma-Glu-L-Lys-D-Ala-D-Ala)-diphospho-undecaprenol + UDP-N-acetyl-alpha-D-glucosamine <=> Undecaprenyl-diphospho-N-acetylmuramoyl-(N-acetylglucosamine)-L-alanyl-gamma-D-glutamyl-L-lysyl-D-alanyl-D-alanine + UDP (R05662, EC 2.4.1.227). Catalysed by UDP-N-acetylglucosamine--N-acetylmuramyl-(pentapeptide) pyrophosphoryl-undecaprenol N-acetylglucosamine transferase: murG (G6N82_12695).
UDP-N-acetylmuramoyl-L-alanyl-gamma-D-glutamyl-meso-2,6-diaminopimelate + D-Alanyl-D-alanine => UDP-N-acetylmuramoyl-L-alanyl-D-glutamyl-6-carboxy-L-lysyl-D-alanyl-D-alanine. ATP + UDP-N-acetylmuramoyl-L-alanyl-gamma-D-glutamyl-meso-2,6-diaminopimelate + D-Alanyl-D-alanine <=> ADP + Orthophosphate + UDP-N-acetylmuramoyl-L-alanyl-D-glutamyl-6-carboxy-L-lysyl-D-alanyl-D-alanine (R04617, EC 6.3.2.10). Catalysed by UDP-N-acetylmuramoyl-tripeptide--D-alanyl-D-alanine ligase: G6N82_12675.
UDP-N-acetylmuramoyl-L-alanyl-D-glutamyl-6-carboxy-L-lysyl-D-alanyl-D-alanine + di-trans,poly-cis-Undecaprenyl phosphate => Undecaprenyl-diphospho-N-acetylmuramoyl-L-alanyl-D-glutamyl-meso-2,6-diaminopimeloyl-D-alanyl-D-alanine. UDP-N-acetylmuramoyl-L-alanyl-D-glutamyl-6-carboxy-L-lysyl-D-alanyl-D-alanine + di-trans,poly-cis-Undecaprenyl phosphate <=> UMP + Undecaprenyl-diphospho-N-acetylmuramoyl-L-alanyl-D-glutamyl-meso-2,6-diaminopimeloyl-D-alanyl-D-alanine (R05630, EC 2.7.8.13). Catalysed by phospho-N-acetylmuramoyl-pentapeptide-transferase: G6N82_12680.
Undecaprenyl-diphospho-N-acetylmuramoyl-L-alanyl-D-glutamyl-meso-2,6-diaminopimeloyl-D-alanyl-D-alanine => Undecaprenyl-diphospho-N-acetylmuramoyl-(N-acetylglucosamine)-L-alanyl-D-glutamyl-meso-2,6-diaminopimeloyl-D-alanyl-D-alanine. Undecaprenyl-diphospho-N-acetylmuramoyl-L-alanyl-D-glutamyl-meso-2,6-diaminopimeloyl-D-alanyl-D-alanine + UDP-N-acetyl-alpha-D-glucosamine <=> Undecaprenyl-diphospho-N-acetylmuramoyl-(N-acetylglucosamine)-L-alanyl-D-glutamyl-meso-2,6-diaminopimeloyl-D-alanyl-D-alanine + UDP (R05032, EC 2.4.1.227). Catalysed by UDP-N-acetylglucosamine--N-acetylmuramyl-(pentapeptide) pyrophosphoryl-undecaprenol N-acetylglucosamine transferase: murG.
D-Alanine <=> D-Alanyl-D-alanine. ATP + 2 D-Alanine <=> ADP + Orthophosphate + D-Alanyl-D-alanine (R01150, EC 6.3.2.4). Catalysed by D-alanine-D-alanine ligase: G6N82_12710.
trans,trans-Farnesyl diphosphate => di-trans,poly-cis-Undecaprenyl diphosphate. trans,trans-Farnesyl diphosphate + 8 Isopentenyl diphosphate <=> di-trans,poly-cis-Undecaprenyl diphosphate + 8 Diphosphate (R06447, EC 2.5.1.31). Catalysed by undecaprenyl diphosphate synthase: uppS (G6N82_02925).
di-trans,poly-cis-Undecaprenyl diphosphate => di-trans,poly-cis-Undecaprenyl phosphate. di-trans,poly-cis-Undecaprenyl diphosphate + H2O <=> di-trans,poly-cis-Undecaprenyl phosphate + Orthophosphate (R05627, EC 3.6.1.27). Catalysed by undecaprenyl-diphosphatase: G6N82_07890.

Other genes on the map:
mtgA (G6N82_12060): monofunctional biosynthetic peptidoglycan transglycosylase [K03814; EC 2.4.99.28]
G6N82_07205: PBP1A family penicillin-binding protein [K05366; EC 2.4.99.28, 3.4.16.4]
G6N82_00490: penicillin-binding protein [K05366; EC 2.4.99.28, 3.4.16.4]
G6N82_03525: penicillin-binding protein [K05366; EC 2.4.99.28, 3.4.16.4]
G6N82_12665: penicillin-binding protein 2 [K03587; EC 3.4.16.4]
G6N82_00985: D-alanyl-D-alanine carboxypeptidase [K07258; EC 3.4.16.4]
